One subsystem of Weissella_confusa_MAG_01__testmultiplegenomes_RAST_fbamodel_SEED_model (TheMEMOLab/SalmonMicrobialGenomeAtlas_SMGA), a genome-scale metabolic model of Weissella confusa: 3 reactions and 4 genes.
The model file names no subsystems; reactions are grouped by the subsystem or pathway that their identifiers have in BiGG, VMH, KEGG or MetaCyc, so a group may be only a fragment of its pathway.

- L-Alanine <-> D-Alanine in the cytosol_0. alanine racemase (EC 5.1.1.1), encoded by Weissella_confusa_MAG_01__testmultiplegenomes.RAST.CDS.352 or Weissella_confusa_MAG_01__testmultiplegenomes.RAST.CDS.17.
- 2-Oxoglutarate + D-Alanine <-> Pyruvate + D-Glutamate in the cytosol_0. D-Alanine:2-oxoglutarate aminotransferase (EC 2.6.1.21), encoded by Weissella_confusa_MAG_01__testmultiplegenomes.RAST.CDS.491.
- ATP + 2 D-Alanine -> ADP + Phosphate + H+ + Ala-Ala in the cytosol_0. D-AlanineD-Alanine ligase (ADP-forming) (EC 6.3.2.4), encoded by Weissella_confusa_MAG_01__testmultiplegenomes.RAST.CDS.445.

Genes: Weissella_confusa_MAG_01__testmultiplegenomes.RAST.CDS.491, Weissella_confusa_MAG_01__testmultiplegenomes.RAST.CDS.352, Weissella_confusa_MAG_01__testmultiplegenomes.RAST.CDS.17, Weissella_confusa_MAG_01__testmultiplegenomes.RAST.CDS.445

Subsystem: D-Alanine metabolism